One subsystem of bg11-EX_photon_e:159.35-EX_no3_e:0.08-no_N_7d_28Context_Model (extrevaro/e-merlin), a genome-scale metabolic model of an organism or community that the file does not name: 1 reaction.
The model file names no subsystems; reactions are grouped by the subsystem or pathway that their identifiers have in BiGG, VMH, KEGG or MetaCyc, so a group may be only a fragment of its pathway.

Boundary reactions, cytosol, leaves the system: 5-Methylthio-5-deoxy-D-ribulose 1-phosphate.

Subsystem: Intracellular demand